AGORA2 Escherichia coli O26 H11 str CFSAN001629: Transport, periplasmatic (part 4 of 6)
Organism: Escherichia coli O26 H11 str CFSAN001629
1140 reactions.

reaction | equation | compartment | EC | gene rule | PMID
GLUt2pp: L-glutamate transport in via proton symport, periplasmatic | L-glutamate [periplasm] + H+ [periplasm] => L-glutamate [cytosol] + H+ [cytosol] | several | - | - | -
r1144pp: Major Facilitator (Mfs) Tcdb:2.A.18.6.3, periplasmatic | L-glutamate [periplasm] + Sodium [periplasm] => L-glutamate [cytosol] + Sodium [cytosol] | several | - | - | -
GLYASNtex: Glycyl-L-asparagine diffusion extracellular to periplasm | Glycyl-L-asparagine [extracellular space] <=> Glycyl-L-asparagine [periplasm] | several | - | - | -
GLYASNabcpp: Glycyl-L-asparagine transport via ABC system, periplasmatic | ATP [cytosol] + Glycyl-L-asparagine [periplasm] + H2O [cytosol] => ADP [cytosol] + Glycyl-L-asparagine [cytosol] + H+ [cytosol] + phosphate [cytosol] | several | - | - | -
GLYASPtex: Glycyl-L-aspartate diffusion extracellular to periplasm | Glycyl-L-aspartate [extracellular space] <=> Glycyl-L-aspartate [periplasm] | several | - | - | -
GLYASPabcpp: Glycyl-L-aspartate transport via ABC system, periplasmatic | ATP [cytosol] + Glycyl-L-aspartate [periplasm] + H2O [cytosol] => ADP [cytosol] + Glycyl-L-aspartate [cytosol] + H+ [cytosol] + phosphate [cytosol] | several | - | - | -
GLYBtex: glycine betaine diffusion extracellular to periplasm | glycine betaine [extracellular space] <=> glycine betaine [periplasm] | several | - | - | -
GLYBabcpp: Glycine betaine transport via ABC system, periplasmatic | ATP [cytosol] + glycine betaine [periplasm] + H2O [cytosol] => ADP [cytosol] + glycine betaine [cytosol] + H+ [cytosol] + phosphate [cytosol] | several | - | - | -
GLYBt2rpp: Glycine betaine transport via proton symport, reversible, periplasmatic | glycine betaine [periplasm] + H+ [periplasm] <=> glycine betaine [cytosol] + H+ [cytosol] | several | - | - | -
GLYC3Ptex: Glycerol 3-phosphate diffusion extracellular to periplasm | Glycerol 3-phosphate [extracellular space] <=> Glycerol 3-phosphate [periplasm] | several | - | - | -
GLYC3Pabcpp: sn-Glycerol 3-phosphate transport via ABC system, periplasmatic | ATP [cytosol] + Glycerol 3-phosphate [periplasm] + H2O [cytosol] => ADP [cytosol] + Glycerol 3-phosphate [cytosol] + H+ [cytosol] + phosphate [cytosol] | several | 3.6.3.20 | - | -
GLYC3Ptipp: glycerol-3-phosphate transport in via proton symport irreversible, periplasmatic | Glycerol 3-phosphate [periplasm] + H+ [periplasm] => Glycerol 3-phosphate [cytosol] + H+ [cytosol] | several | - | - | -
GLYCYStex: Gly-Cys diffusion extracellular to periplasm | Gly-Cys [extracellular space] <=> Gly-Cys [periplasm] | several | - | - | -
GLYCYSabcpp: Gly-Cys ABC transporter, periplasmatic | ATP [cytosol] + Gly-Cys [periplasm] + H2O [cytosol] => ADP [cytosol] + Gly-Cys [cytosol] + H+ [cytosol] + phosphate [cytosol] | several | - | - | -
GLYCtex: Glycerol diffusion extracellular to periplasm | Glycerol [extracellular space] <=> Glycerol [periplasm] | several | - | - | -
GLYCtpp: Glycerol Transport via Channel, periplasmatic | Glycerol [cytosol] <=> Glycerol [periplasm] | several | - | - | -
GLYGLNtex: Glycyl-L-glutamine diffusion extracellular to periplasm | Glycyl-L-glutamine [extracellular space] <=> Glycyl-L-glutamine [periplasm] | several | - | - | -
GLYGLNabcpp: Glycyl-L-glutamine transport via ABC system, periplasmatic | ATP [cytosol] + Glycyl-L-glutamine [periplasm] + H2O [cytosol] => ADP [cytosol] + Glycyl-L-glutamine [cytosol] + H+ [cytosol] + phosphate [cytosol] | several | - | - | -
GLYGLUtex: Glycyl-L-glutamate diffusion extracellular to periplasm | Glycyl-L-glutamate [extracellular space] <=> Glycyl-L-glutamate [periplasm] | several | - | - | -
GLYGLUabcpp: Glycyl-L-glutamate transport via ABC system, periplasmatic | ATP [cytosol] + Glycyl-L-glutamate [periplasm] + H2O [cytosol] => ADP [cytosol] + Glycyl-L-glutamate [cytosol] + H+ [cytosol] + phosphate [cytosol] | several | - | - | -
GLYLEUtex: Glycylleucine diffusion extracellular to periplasm | Glycylleucine [extracellular space] <=> Glycylleucine [periplasm] | several | - | - | -
GLYLEUPEPT1tcpp: Transport of Glycylleucine by the Apical Pept1 Amino Acid Transporters, periplasmatic | Glycylleucine [periplasm] + H+ [periplasm] => Glycylleucine [cytosol] + H+ [cytosol] | several | - | - | -
GLYMETtex: Glycyl-L-methionine diffusion extracellular to periplasm | Glycyl-L-methionine [extracellular space] <=> Glycyl-L-methionine [periplasm] | several | - | - | -
GLYMETabcpp: Glycyl-L-methionine transport via ABC system, periplasmatic | ATP [cytosol] + Glycyl-L-methionine [periplasm] + H2O [cytosol] => ADP [cytosol] + Glycyl-L-methionine [cytosol] + H+ [cytosol] + phosphate [cytosol] | several | - | - | -
GLYPHEtex: Glycylphenylalanine diffusion extracellular to periplasm | Glycylphenylalanine [extracellular space] <=> Glycylphenylalanine [periplasm] | several | - | - | -
GLYPHEabcpp: Glycyl-L-phenylalanine transport via ABC system, periplasmatic | ATP [cytosol] + Glycylphenylalanine [periplasm] + H2O [cytosol] => ADP [cytosol] + Glycylphenylalanine [cytosol] + H+ [cytosol] + phosphate [cytosol] | several | - | - | -
GLYPROtex: Glycylproline diffusion extracellular to periplasm | Glycylproline [extracellular space] <=> Glycylproline [periplasm] | several | - | - | -
GLYPROabcpp: Glycyl-L-proline transport via ABC system, periplasmatic | ATP [cytosol] + Glycylproline [periplasm] + H2O [cytosol] => ADP [cytosol] + Glycylproline [cytosol] + H+ [cytosol] + phosphate [cytosol] | several | - | - | -
GLYTYRtex: Glycyl-L-tyrosine diffusion extracellular to periplasm | Glycyl-L-tyrosine [extracellular space] <=> Glycyl-L-tyrosine [periplasm] | several | - | - | -
GLYTYRabcpp: Glycyl-L-tyrosine transport via ABC system, periplasmatic | ATP [cytosol] + Glycyl-L-tyrosine [periplasm] + H2O [cytosol] => ADP [cytosol] + Glycyl-L-tyrosine [cytosol] + H+ [cytosol] + phosphate [cytosol] | several | - | - | -
GLYtex: Glycine diffusion extracellular to periplasm | Glycine [extracellular space] <=> Glycine [periplasm] | several | - | - | -
GLYt2rpp: Glycine Reversible Transport via Proton Symport, periplasmatic | Glycine [periplasm] + H+ [periplasm] <=> Glycine [cytosol] + H+ [cytosol] | several | - | - | -
GMFL_GLCtex: Gemfibrozil 1-O-Beta-Glucuronide diffusion extracellular to periplasm | Gemfibrozil 1-O-Beta-Glucuronide [extracellular space] <=> Gemfibrozil 1-O-Beta-Glucuronide [periplasm] | several | - | - | -
GMFL_GLCt2pp: Glucuronate transport in via proton symport Gemfibrozil 1-O-Beta-Glucuronide, periplasmatic | Gemfibrozil 1-O-Beta-Glucuronide [periplasm] + H+ [periplasm] => Gemfibrozil 1-O-Beta-Glucuronide [cytosol] + H+ [cytosol] | several | - | - | -
GMFL_MIII_GLCtex: M3 Glucuronide diffusion extracellular to periplasm | M3 Glucuronide [extracellular space] <=> M3 Glucuronide [periplasm] | several | - | - | -
GMFL_MIII_GLCt2pp: Glucuronate transport in via proton symport M3 Glucuronide, periplasmatic | M3 Glucuronide [periplasm] + H+ [periplasm] => M3 Glucuronide [cytosol] + H+ [cytosol] | several | - | - | -
GMFL_MIIItepp: beta-glucuronidase reaction product export Gemfibrozil M3 (Benzoic Acid Metabolite), periplasmatic | Gemfibrozil M3 (Benzoic Acid Metabolite) [cytosol] => Gemfibrozil M3 (Benzoic Acid Metabolite) [periplasm] | several | - | - | -
GMFL_MIIItex: Gemfibrozil M3 (Benzoic Acid Metabolite) diffusion extracellular to periplasm | Gemfibrozil M3 (Benzoic Acid Metabolite) [extracellular space] <=> Gemfibrozil M3 (Benzoic Acid Metabolite) [periplasm] | several | - | - | -
GMFL_MII_GLCtex: M2 Glucuronide diffusion extracellular to periplasm | M2 Glucuronide [extracellular space] <=> M2 Glucuronide [periplasm] | several | - | - | -
GMFL_MII_GLCt2pp: Glucuronate transport in via proton symport M2 Glucuronide, periplasmatic | M2 Glucuronide [periplasm] + H+ [periplasm] => M2 Glucuronide [cytosol] + H+ [cytosol] | several | - | - | -
GMFL_MIItepp: beta-glucuronidase reaction product export Gemfibrozil M2 (Benzyl Alcohol Metabolite), periplasmatic | Gemfibrozil M2 (Benzyl Alcohol Metabolite) [cytosol] => Gemfibrozil M2 (Benzyl Alcohol Metabolite) [periplasm] | several | - | - | -
GMFL_MIItex: Gemfibrozil M2 (Benzyl Alcohol Metabolite) diffusion extracellular to periplasm | Gemfibrozil M2 (Benzyl Alcohol Metabolite) [extracellular space] <=> Gemfibrozil M2 (Benzyl Alcohol Metabolite) [periplasm] | several | - | - | -
GMFL_MI_GLCtex: M1 Glucuronide diffusion extracellular to periplasm | M1 Glucuronide [extracellular space] <=> M1 Glucuronide [periplasm] | several | - | - | -
GMFL_MI_GLCt2pp: Glucuronate transport in via proton symport M1 Glucuronide, periplasmatic | M1 Glucuronide [periplasm] + H+ [periplasm] => M1 Glucuronide [cytosol] + H+ [cytosol] | several | - | - | -
GMFL_MItepp: beta-glucuronidase reaction product export Gemfibrozil M1 (4-Ring Hydroxylated Metabolite), periplasmatic | Gemfibrozil M1 (4-Ring Hydroxylated Metabolite) [cytosol] => Gemfibrozil M1 (4-Ring Hydroxylated Metabolite) [periplasm] | several | - | - | -
GMFL_MItex: Gemfibrozil M1 (4-Ring Hydroxylated Metabolite) diffusion extracellular to periplasm | Gemfibrozil M1 (4-Ring Hydroxylated Metabolite) [extracellular space] <=> Gemfibrozil M1 (4-Ring Hydroxylated Metabolite) [periplasm] | several | - | - | -
GMFLtepp: beta-glucuronidase reaction product export Gemfibrozil, periplasmatic | Gemfibrozil [cytosol] => Gemfibrozil [periplasm] | several | - | - | -
GMFLtex: Gemfibrozil diffusion extracellular to periplasm | Gemfibrozil [extracellular space] <=> Gemfibrozil [periplasm] | several | - | - | -
GSNtex: Guanosine diffusion extracellular to periplasm | Guanosine [extracellular space] <=> Guanosine [periplasm] | several | - | - | -
GSNt2rpp: Guanosine Transport in via Proton Symport Reversible, periplasmatic | Guanosine [periplasm] + H+ [periplasm] <=> Guanosine [cytosol] + H+ [cytosol] | several | - | - | -
GTACMPtex: glucuronide-thiomethyl-acetaminophen conjugate diffusion extracellular to periplasm | glucuronide-thiomethyl-acetaminophen conjugate [extracellular space] <=> glucuronide-thiomethyl-acetaminophen conjugate [periplasm] | several | - | - | -
GTACMPt2pp: Glucuronate transport in via proton symport glucuronide-thiomethyl-acetaminophen conjugate, periplasmatic | glucuronide-thiomethyl-acetaminophen conjugate [periplasm] + H+ [periplasm] => glucuronide-thiomethyl-acetaminophen conjugate [cytosol] + H+ [cytosol] | several | - | - | -
H2Otex: Water diffusion extracellular to periplasm | H2O [extracellular space] <=> H2O [periplasm] | several | - | - | -
H2Otpp: H2O Transport via Diffusion, periplasmatic | H2O [periplasm] <=> H2O [cytosol] | several | - | - | -
H2tdpp: hydrogen transport, periplasmatic | Hydrogen [cytosol] <=> Hydrogen [periplasm] | several | - | - | -
H2tex: Hydrogen diffusion extracellular to periplasm | Hydrogen [extracellular space] <=> Hydrogen [periplasm] | several | - | - | -
HDCAtex: Hexadecanoate (n-C16:0) diffusion extracellular to periplasm | Hexadecanoate (n-C16:0) [extracellular space] <=> Hexadecanoate (n-C16:0) [periplasm] | several | - | - | -
HDCAt2pp: Hexadecanoate transport via proton symport, periplasmatic | H+ [periplasm] + Hexadecanoate (n-C16:0) [periplasm] => H+ [cytosol] + Hexadecanoate (n-C16:0) [cytosol] | several | - | - | -
HEXStex: hexanesulfonate diffusion extracellular to periplasm | hexanesulfonate [extracellular space] <=> hexanesulfonate [periplasm] | several | - | - | -
HEXSabcpp: hexanesulfonate transport via ABC system, periplasmatic | ATP [cytosol] + H2O [cytosol] + hexanesulfonate [periplasm] => ADP [cytosol] + H+ [cytosol] + hexanesulfonate [cytosol] + phosphate [cytosol] | several | - | - | -
HG2abcpp: Mercury (Hg+2) ABC transporter, periplasmatic | ATP [cytosol] + H2O [cytosol] + Hg2+ [cytosol] => ADP [cytosol] + H+ [cytosol] + Hg2+ [periplasm] + phosphate [cytosol] | several | - | - | -
HG2tex: Hg2+ diffusion extracellular to periplasm | Hg2+ [extracellular space] <=> Hg2+ [periplasm] | several | - | - | -
HIS_Ltex: L-histidine diffusion extracellular to periplasm | L-histidine [extracellular space] <=> L-histidine [periplasm] | several | - | - | -
HISCAT1pp: Transport of L-Histidine by Y+ Transporter, periplasmatic | L-histidine [cytosol] <=> L-histidine [periplasm] | several | - | - | -
HISabcpp: L-histidine transport via ABC system, periplasmatic | ATP [cytosol] + H2O [cytosol] + L-histidine [periplasm] => ADP [cytosol] + H+ [cytosol] + L-histidine [cytosol] + phosphate [cytosol] | several | 3.6.3.21 | - | -
HISt2pp: L histidine transport in via proton symport, periplasmatic | H+ [periplasm] + L-histidine [periplasm] => H+ [cytosol] + L-histidine [cytosol] | several | - | - | -
HST_37_DIGLCtex: Hesperetin 3,7-Diglucuronide diffusion extracellular to periplasm | Hesperetin 3,7-Diglucuronide [extracellular space] <=> Hesperetin 3,7-Diglucuronide [periplasm] | several | - | - | -
HST_37_DIGLCt2pp: Glucuronate transport in via proton symport Hesperetin 3 7-Diglucuronide, periplasmatic | H+ [periplasm] + Hesperetin 3,7-Diglucuronide [periplasm] => H+ [cytosol] + Hesperetin 3,7-Diglucuronide [cytosol] | several | - | - | -
HST_3GLC_7Stex: Hesperetin 3-O-Glucuronide 7-Sulfate diffusion extracellular to periplasm | Hesperetin 3-O-Glucuronide 7-Sulfate [extracellular space] <=> Hesperetin 3-O-Glucuronide 7-Sulfate [periplasm] | several | - | - | -
HST_3GLC_7St2pp: Glucuronate transport in via proton symport Hesperetin 3-O-Glucuronide 7-Sulfate, periplasmatic | H+ [periplasm] + Hesperetin 3-O-Glucuronide 7-Sulfate [periplasm] => H+ [cytosol] + Hesperetin 3-O-Glucuronide 7-Sulfate [cytosol] | several | - | - | -
HST_3_GLCtex: Hesperetin 3-O-Glucuronide (Aglycone Of Hesperidin) diffusion extracellular to periplasm | Hesperetin 3-O-Glucuronide (Aglycone Of Hesperidin) [extracellular space] <=> Hesperetin 3-O-Glucuronide (Aglycone Of Hesperidin) [periplasm] | several | - | - | -
HST_3_GLCt2pp: Glucuronate transport in via proton symport Hesperetin 3-O-Glucuronide (Aglycone Of Hesperidin), periplasmatic | H+ [periplasm] + Hesperetin 3-O-Glucuronide (Aglycone Of Hesperidin) [periplasm] => H+ [cytosol] + Hesperetin 3-O-Glucuronide (Aglycone Of Hesperidin) [cytosol] | several | - | - | -
HST_3_GLCtepp: beta-glucuronidase reaction product export Hesperetin 3-O-Glucuronide (Aglycone Of Hesperidin), periplasmatic | Hesperetin 3-O-Glucuronide (Aglycone Of Hesperidin) [cytosol] => Hesperetin 3-O-Glucuronide (Aglycone Of Hesperidin) [periplasm] | several | - | - | -
HST_3_Stepp: beta-glucuronidase reaction product export Hesperetin 3-O-Sulfate, periplasmatic | Hesperetin 3-O-Sulfate [cytosol] => Hesperetin 3-O-Sulfate [periplasm] | several | - | - | -
HST_3_Stex: Hesperetin 3-O-Sulfate diffusion extracellular to periplasm | Hesperetin 3-O-Sulfate [extracellular space] <=> Hesperetin 3-O-Sulfate [periplasm] | several | - | - | -
HST_7GLC_3Stex: Hesperetin 7-O-Glucuronide 3-Sulfate diffusion extracellular to periplasm | Hesperetin 7-O-Glucuronide 3-Sulfate [extracellular space] <=> Hesperetin 7-O-Glucuronide 3-Sulfate [periplasm] | several | - | - | -
HST_7GLC_3St2pp: Glucuronate transport in via proton symport Hesperetin 7-O-Glucuronide 3-Sulfate, periplasmatic | H+ [periplasm] + Hesperetin 7-O-Glucuronide 3-Sulfate [periplasm] => H+ [cytosol] + Hesperetin 7-O-Glucuronide 3-Sulfate [cytosol] | several | - | - | -
HST_7_GLCtex: Hesperetin 7-O-Glucuronide (Aglycone Of Hesperidin) diffusion extracellular to periplasm | Hesperetin 7-O-Glucuronide (Aglycone Of Hesperidin) [extracellular space] <=> Hesperetin 7-O-Glucuronide (Aglycone Of Hesperidin) [periplasm] | several | - | - | -
HST_7_GLCt2pp: Glucuronate transport in via proton symport Hesperetin 7-O-Glucuronide (Aglycone Of Hesperidin), periplasmatic | H+ [periplasm] + Hesperetin 7-O-Glucuronide (Aglycone Of Hesperidin) [periplasm] => H+ [cytosol] + Hesperetin 7-O-Glucuronide (Aglycone Of Hesperidin) [cytosol] | several | - | - | -
HST_7_GLCtepp: beta-glucuronidase reaction product export Hesperetin 7-O-Glucuronide (Aglycone Of Hesperidin), periplasmatic | Hesperetin 7-O-Glucuronide (Aglycone Of Hesperidin) [cytosol] => Hesperetin 7-O-Glucuronide (Aglycone Of Hesperidin) [periplasm] | several | - | - | -
HST_7_Stepp: beta-glucuronidase reaction product export Hesperetin 7-O-Sulfate, periplasmatic | Hesperetin 7-O-Sulfate [cytosol] => Hesperetin 7-O-Sulfate [periplasm] | several | - | - | -
HST_7_Stex: Hesperetin 7-O-Sulfate diffusion extracellular to periplasm | Hesperetin 7-O-Sulfate [extracellular space] <=> Hesperetin 7-O-Sulfate [periplasm] | several | - | - | -
HSTtepp: beta-glucuronidase reaction product export Hesperetin, periplasmatic | Hesperetin [cytosol] => Hesperetin [periplasm] | several | - | - | -
HSTtex: Hesperetin diffusion extracellular to periplasm | Hesperetin [extracellular space] <=> Hesperetin [periplasm] | several | - | - | -
HXANtex: Hypoxanthine diffusion extracellular to periplasm | Hypoxanthine [extracellular space] <=> Hypoxanthine [periplasm] | several | - | - | -
HYXNtipp: Hypoxanthine transport irreversible, periplasmatic | Hypoxanthine [periplasm] => Hypoxanthine [cytosol] | several | - | - | -
Htex: proton diffusion extracellular to periplasm | H+ [extracellular space] <=> H+ [periplasm] | several | - | - | -
IBUPGLUCtex: ibuprofen acyl glucuronide diffusion extracellular to periplasm | ibuprofen acyl glucuronide [extracellular space] <=> ibuprofen acyl glucuronide [periplasm] | several | - | - | -
IBUPGLUCt2pp: Glucuronate transport in via proton symport ibuprofen acyl glucuronide, periplasmatic | H+ [periplasm] + ibuprofen acyl glucuronide [periplasm] => H+ [cytosol] + ibuprofen acyl glucuronide [cytosol] | several | - | - | -
IBUP_Stepp: beta-glucuronidase reaction product export ibuprofen-S, periplasmatic | ibuprofen-S [cytosol] => ibuprofen-S [periplasm] | several | - | - | -
IBUP_Stex: ibuprofen-S diffusion extracellular to periplasm | ibuprofen-S [extracellular space] <=> ibuprofen-S [periplasm] | several | - | - | -
IDON_Ltex: L-Idonate diffusion extracellular to periplasm | L-Idonate [extracellular space] <=> L-Idonate [periplasm] | several | - | - | -
IDONt2rpp: L-idonate transport via proton symport, reversible, periplasmatic | H+ [periplasm] + L-Idonate [periplasm] <=> H+ [cytosol] + L-Idonate [cytosol] | several | 3.6.3 | - | -
ILE_Ltex: L-isoleucine diffusion extracellular to periplasm | L-isoleucine [extracellular space] <=> L-isoleucine [periplasm] | several | - | - | -
ILEabcpp: L-isoleucine transport via ABC system, periplasmatic | ATP [cytosol] + H2O [cytosol] + L-isoleucine [periplasm] => ADP [cytosol] + H+ [cytosol] + L-isoleucine [cytosol] + phosphate [cytosol] | several | - | - | -
ILEt2rpp: L-isoleucine reversible transport via proton symport, periplasmatic | H+ [periplasm] + L-isoleucine [periplasm] <=> H+ [cytosol] + L-isoleucine [cytosol] | several | - | - | -
IMN_GLCtex: Indomethacin Glucuronide diffusion extracellular to periplasm | Indomethacin Glucuronide [extracellular space] <=> Indomethacin Glucuronide [periplasm] | several | - | - | -
IMN_GLCt2pp: Glucuronate transport in via proton symport Indomethacin Glucuronide, periplasmatic | H+ [periplasm] + Indomethacin Glucuronide [periplasm] => H+ [cytosol] + Indomethacin Glucuronide [cytosol] | several | - | - | -
IMNtepp: beta-glucuronidase reaction product export Indomethacin, periplasmatic | Indomethacin [cytosol] => Indomethacin [periplasm] | several | - | - | -
IMNtex: Indomethacin diffusion extracellular to periplasm | Indomethacin [extracellular space] <=> Indomethacin [periplasm] | several | - | - | -
IND3ACtex: indole-3-acetate diffusion extracellular to periplasm | indole-3-acetate [extracellular space] <=> indole-3-acetate [periplasm] | several | - | - | -
IND3ACt2rpp: Indole-3-acetate transport in via proton symport reversible, periplasmatic | H+ [periplasm] + indole-3-acetate [periplasm] <=> H+ [cytosol] + indole-3-acetate [cytosol] | several | - | - | -
INDOLEtex: Indole diffusion extracellular to periplasm | Indole [extracellular space] <=> Indole [periplasm] | several | - | - | -
INDOLEt2rpp: Indole transport via proton symport, reversible, periplasmatic | H+ [periplasm] + Indole [periplasm] <=> H+ [cytosol] + Indole [cytosol] | several | - | - | -
INStex: Inosine diffusion extracellular to periplasm | Inosine [extracellular space] <=> Inosine [periplasm] | several | - | - | -
INSt2pp: Inosine Transport in via Proton Symport, Reversible, periplasmatic | H+ [periplasm] + Inosine [periplasm] <=> H+ [cytosol] + Inosine [cytosol] | several | - | - | -
INV_M1tex: Indanyl Glucuronide M1 diffusion extracellular to periplasm | Indanyl Glucuronide M1 [extracellular space] <=> Indanyl Glucuronide M1 [periplasm] | several | - | - | -
INV_M1t2pp: Glucuronate transport in via proton symport Indanyl Glucuronide M1, periplasmatic | H+ [periplasm] + Indanyl Glucuronide M1 [periplasm] => H+ [cytosol] + Indanyl Glucuronide M1 [cytosol] | several | - | - | -
INVtepp: beta-glucuronidase reaction product export Indinavir, periplasmatic | Indinavir [cytosol] => Indinavir [periplasm] | several | - | - | -
INVtex: Indinavir diffusion extracellular to periplasm | Indinavir [extracellular space] <=> Indinavir [periplasm] | several | - | - | -
ISETACtex: Isethionic acid diffusion extracellular to periplasm | Isethionic acid [extracellular space] <=> Isethionic acid [periplasm] | several | - | - | -
ISETACabcpp: isethionate transport via ABC system, periplasmatic | ATP [cytosol] + H2O [cytosol] + Isethionic acid [periplasm] => ADP [cytosol] + H+ [cytosol] + Isethionic acid [cytosol] + phosphate [cytosol] | several | - | - | -
ISNZDtex: Isoniazid diffusion extracellular to periplasm | Isoniazid [extracellular space] <=> Isoniazid [periplasm] | several | - | - | -
ISNZDppp: Isoniazid permease, periplasmatic | Isoniazid [periplasm] <=> Isoniazid [cytosol] | several | - | - | -
ISOSORBIDE_5MN_GLCtex: Isosorbide 5-Mononitrate 2-Beta-D-Glucuronide diffusion extracellular to periplasm | Isosorbide 5-Mononitrate 2-Beta-D-Glucuronide [extracellular space] <=> Isosorbide 5-Mononitrate 2-Beta-D-Glucuronide [periplasm] | several | - | - | -
ISOSORBIDE_5MN_GLCt2pp: Glucuronate transport in via proton symport Isosorbide 5-Mononitrate 2-Beta-D-Glucuronide, periplasmatic | H+ [periplasm] + Isosorbide 5-Mononitrate 2-Beta-D-Glucuronide [periplasm] => H+ [cytosol] + Isosorbide 5-Mononitrate 2-Beta-D-Glucuronide [cytosol] | several | - | - | -
ISOSORBIDE_5MNtepp: beta-glucuronidase reaction product export Isosorbide 5-Mononitrate, periplasmatic | Isosorbide 5-Mononitrate [cytosol] => Isosorbide 5-Mononitrate [periplasm] | several | - | - | -
ISOSORBIDE_5MNtex: Isosorbide 5-Mononitrate  diffusion extracellular to periplasm | Isosorbide 5-Mononitrate [extracellular space] <=> Isosorbide 5-Mononitrate [periplasm] | several | - | - | -
KPROFEN_GLCtex: Ketoprofen Glucuronide diffusion extracellular to periplasm | Ketoprofen Glucuronide [extracellular space] <=> Ketoprofen Glucuronide [periplasm] | several | - | - | -
KPROFEN_GLCt2pp: Glucuronate transport in via proton symport Ketoprofen Glucuronide, periplasmatic | H+ [periplasm] + Ketoprofen Glucuronide [periplasm] => H+ [cytosol] + Ketoprofen Glucuronide [cytosol] | several | - | - | -
KPROFENtepp: beta-glucuronidase reaction product export Ketoprofen (2-(3-Benzoylphenyl)Propionic Acid), periplasmatic | Ketoprofen (2-(3-Benzoylphenyl)Propionic Acid) [cytosol] => Ketoprofen (2-(3-Benzoylphenyl)Propionic Acid) [periplasm] | several | - | - | -
KPROFENtex: Ketoprofen (2-(3-Benzoylphenyl)Propionic Acid) diffusion extracellular to periplasm | Ketoprofen (2-(3-Benzoylphenyl)Propionic Acid) [extracellular space] <=> Ketoprofen (2-(3-Benzoylphenyl)Propionic Acid) [periplasm] | several | - | - | -
Ktex: potassium diffusion extracellular to periplasm | potassium [extracellular space] <=> potassium [periplasm] | several | - | - | -
Kt1rpp: potassium transport via uniport reversible (facilitated diffusion), periplasmatic | potassium [periplasm] <=> potassium [cytosol] | several | - | - | -
Kt3pp: potassium proton antiporter irreversible, periplasmatic | H+ [periplasm] + potassium [cytosol] => H+ [cytosol] + potassium [periplasm] | several | - | - | -
LACTLtex: Lactulose diffusion extracellular to periplasm | Lactulose [extracellular space] <=> Lactulose [periplasm] | several | - | - | -
LACTLtpp: Lactulose transport via proton symport, periplasmatic | H+ [periplasm] + Lactulose [periplasm] <=> H+ [cytosol] + Lactulose [cytosol] | several | - | - | -
LAC_Dtex: D-lactate diffusion extracellular to periplasm | D-lactate [extracellular space] <=> D-lactate [periplasm] | several | - | - | -
D_LACt2pp: D-Lactate Transport via Proton Symport, periplasmatic | H+ [periplasm] + D-lactate [periplasm] <=> H+ [cytosol] + D-lactate [cytosol] | several | - | - | -
LAC_Ltex: L-lactate diffusion extracellular to periplasm | L-lactate [extracellular space] <=> L-lactate [periplasm] | several | - | - | -
L_LACt2rpp: L-Lactate Reversible Transport via Proton Symport, periplasmatic | H+ [periplasm] + L-lactate [periplasm] <=> H+ [cytosol] + L-lactate [cytosol] | several | - | - | -
LCTStex: Lactose diffusion extracellular to periplasm | Lactose [extracellular space] <=> Lactose [periplasm] | several | - | - | -
LCTSabcpp: lactose transport via ABC system (import), periplasmatic | ATP [cytosol] + H2O [cytosol] + Lactose [periplasm] => ADP [cytosol] + H+ [cytosol] + Lactose [cytosol] + phosphate [cytosol] | several | - | - | -
LCTStpp: Lactose transport via proton symport, periplasmatic | H+ [periplasm] + Lactose [periplasm] <=> H+ [cytosol] + Lactose [cytosol] | several | - | - | -
LCYSTtex: L-cysteate(1-) diffusion extracellular to periplasm | L-cysteate(1-) [extracellular space] <=> L-cysteate(1-) [periplasm] | several | - | - | -
LCYSTabcpp: L-cysteate transport via ABC system, periplasmatic | L-cysteate(1-) [periplasm] + ATP [cytosol] + H2O [cytosol] => L-cysteate(1-) [cytosol] + ADP [cytosol] + H+ [cytosol] + phosphate [cytosol] | several | - | - | -
LEU_Ltex: L-leucine diffusion extracellular to periplasm | L-leucine [extracellular space] <=> L-leucine [periplasm] | several | - | - | -
LEUabcpp: L-leucine transport via ABC system, periplasmatic | ATP [cytosol] + H2O [cytosol] + L-leucine [periplasm] => ADP [cytosol] + H+ [cytosol] + L-leucine [cytosol] + phosphate [cytosol] | several | - | - | -
LEUt2rpp: L-leucine reversible transport via proton symport, periplasmatic | H+ [periplasm] + L-leucine [periplasm] <=> H+ [cytosol] + L-leucine [cytosol] | several | - | - | -
LST4EXPtepp: beta-glucuronidase reaction product export Losartan-E3174/ losartan-M6, periplasmatic | Losartan-E3174/ losartan-M6 [cytosol] => Losartan-E3174/ losartan-M6 [periplasm] | several | - | - | -
LST4EXPtex: Losartan-E3174/ losartan-M6 diffusion extracellular to periplasm | Losartan-E3174/ losartan-M6 [extracellular space] <=> Losartan-E3174/ losartan-M6 [periplasm] | several | - | - | -
LSTN1GLUCtex: Losartan-N1-glucuronide diffusion extracellular to periplasm | Losartan-N1-glucuronide [extracellular space] <=> Losartan-N1-glucuronide [periplasm] | several | - | - | -
LSTN1GLUCt2pp: Glucuronate transport in via proton symport Losartan-N1-glucuronide, periplasmatic | H+ [periplasm] + Losartan-N1-glucuronide [periplasm] => H+ [cytosol] + Losartan-N1-glucuronide [cytosol] | several | - | - | -
LSTNM4tex: Losartan-M4 (glucuronide derivative) diffusion extracellular to periplasm | Losartan-M4 (glucuronide derivative) [extracellular space] <=> Losartan-M4 (glucuronide derivative) [periplasm] | several | - | - | -
LSTNM4t2pp: Glucuronate transport in via proton symport Losartan-M4 (glucuronide derivative), periplasmatic | H+ [periplasm] + Losartan-M4 (glucuronide derivative) [periplasm] => H+ [cytosol] + Losartan-M4 (glucuronide derivative) [cytosol] | several | - | - | -
LSTNM7tex: Losartan-N2-glucuronide / Losartan-M7 diffusion extracellular to periplasm | Losartan-N2-glucuronide / Losartan-M7 [extracellular space] <=> Losartan-N2-glucuronide / Losartan-M7 [periplasm] | several | - | - | -
LSTNM7t2pp: Glucuronate transport in via proton symport Losartan-N2-glucuronide / Losartan-M7, periplasmatic | H+ [periplasm] + Losartan-N2-glucuronide / Losartan-M7 [periplasm] => H+ [cytosol] + Losartan-N2-glucuronide / Losartan-M7 [cytosol] | several | - | - | -
LSTNtepp: beta-glucuronidase reaction product export Losartan, periplasmatic | Losartan [cytosol] => Losartan [periplasm] | several | - | - | -
LSTNtex: Losartan diffusion extracellular to periplasm | Losartan [extracellular space] <=> Losartan [periplasm] | several | - | - | -
MALTHXtex: Maltohexaose diffusion extracellular to periplasm | Maltohexaose [extracellular space] <=> Maltohexaose [periplasm] | several | - | - | -
MALTHXabcpp: maltohexaose transport via ABC system, periplasmatic | ATP [cytosol] + H2O [cytosol] + Maltohexaose [periplasm] => ADP [cytosol] + H+ [cytosol] + Maltohexaose [cytosol] + phosphate [cytosol] | several | - | - | -
MALTTRtex: maltotriose diffusion extracellular to periplasm | maltotriose [extracellular space] <=> maltotriose [periplasm] | several | - | - | -
MALTTRabcpp: Maltotriose transport via ABC system, periplasmatic | ATP [cytosol] + H2O [cytosol] + maltotriose [periplasm] => ADP [cytosol] + H+ [cytosol] + maltotriose [cytosol] + phosphate [cytosol] | several | 3.6.3 | - | -
MALTtex: Maltose diffusion extracellular to periplasm | Maltose [extracellular space] <=> Maltose [periplasm] | several | - | - | -
MALTabcpp: maltose transport via ABC system, periplasmatic | ATP [cytosol] + H2O [cytosol] + Maltose [periplasm] => ADP [cytosol] + H+ [cytosol] + Maltose [cytosol] + phosphate [cytosol] | several | 3.6.3.19 | - | -
MALTptspp: maltose transport via PEP:Pyr PTS, periplasmatic | Maltose [periplasm] + Phosphoenolpyruvate [cytosol] => Maltose 6-phosphate [cytosol] + Pyruvate [cytosol] | several | - | - | -
MAL_Ltex: (S)-malate(2-) diffusion extracellular to periplasm | L-malate [extracellular space] <=> L-malate [periplasm] | several | - | - | -
MALt2_2pp: Malate transport via proton symport (2 H), periplasmatic | 2 H+ [periplasm] + L-malate [periplasm] => 2 H+ [cytosol] + L-malate [cytosol] | several | - | - | -
MAN6Ptex: D-Mannose 6-phosphate diffusion extracellular to periplasm | D-Mannose 6-phosphate [extracellular space] <=> D-Mannose 6-phosphate [periplasm] | several | - | - | -
MAN6Pt6_2pp: Mannose-6-phosphate transport via phosphate antiport, periplasmatic | D-Mannose 6-phosphate [periplasm] + 2 phosphate [cytosol] => D-Mannose 6-phosphate [cytosol] + 2 phosphate [periplasm] | several | - | - | -
MANTRtex: mannotriose (beta-1,4) diffusion extracellular to periplasm | mannotriose (beta-1,4) [extracellular space] <=> mannotriose (beta-1,4) [periplasm] | several | - | - | -
MANTRabcpp: mannotriose transport via ABC transporter, periplasmatic | ATP [cytosol] + H2O [cytosol] + mannotriose (beta-1,4) [periplasm] => ADP [cytosol] + H+ [cytosol] + mannotriose (beta-1,4) [cytosol] + phosphate [cytosol] | several | - | - | -
MANtex: D-Mannose diffusion extracellular to periplasm | D-Mannose [extracellular space] <=> D-Mannose [periplasm] | several | - | - | -
MANabcpp: mannose transport via ABC transporter, periplasmatic | ATP [cytosol] + H2O [cytosol] + D-Mannose [periplasm] => ADP [cytosol] + H+ [cytosol] + D-Mannose [cytosol] + phosphate [cytosol] | several | - | - | -
MANptspp: D-mannose transport via PEP:Pyr PTS, periplasmatic | D-Mannose [periplasm] + Phosphoenolpyruvate [cytosol] => D-Mannose 6-phosphate [cytosol] + Pyruvate [cytosol] | several | - | - | -
MDZGLCtex: Midazolam-Glucuronide diffusion extracellular to periplasm | Midazolam-Glucuronide [extracellular space] <=> Midazolam-Glucuronide [periplasm] | several | - | - | -
MDZGLCt2pp: Glucuronate transport in via proton symport Midazolam-glucuronide, periplasmatic | H+ [periplasm] + Midazolam-Glucuronide [periplasm] => H+ [cytosol] + Midazolam-Glucuronide [cytosol] | several | - | - | -
MDZ_GLCtex: Midazolam Glucuronide diffusion extracellular to periplasm | Midazolam Glucuronide [extracellular space] <=> Midazolam Glucuronide [periplasm] | several | - | - | -
MDZ_GLCt2pp: Glucuronate transport in via proton symport Midazolam Glucuronide, periplasmatic | H+ [periplasm] + Midazolam Glucuronide [periplasm] => H+ [cytosol] + Midazolam Glucuronide [cytosol] | several | - | - | -
MDZtepp: beta-glucuronidase reaction product export Midazolam, periplasmatic | Midazolam [cytosol] => Midazolam [periplasm] | several | - | - | -
MDZtex: Midazolam diffusion extracellular to periplasm | Midazolam [extracellular space] <=> Midazolam [periplasm] | several | - | - | -
MELIBtex: Melibiose diffusion extracellular to periplasm | Melibiose [extracellular space] <=> Melibiose [periplasm] | several | - | - | -
MELIBt2rpp: Melibiose transport in via symport, reversible, periplasmatic | H+ [periplasm] + Melibiose [periplasm] <=> H+ [cytosol] + Melibiose [cytosol] | several | - | - | -
MEOHtex: methanol diffusion extracellular to periplasm | methanol [extracellular space] <=> methanol [periplasm] | several | - | - | -
MEOHt2pp: Methanol Diffusion, periplasmatic | methanol [periplasm] <=> methanol [cytosol] | several | - | - | -
METALAtex: L-methionyl-L-alanine diffusion extracellular to periplasm | L-methionyl-L-alanine [extracellular space] <=> L-methionyl-L-alanine [periplasm] | several | - | - | -
METALAabcpp: L-methionyl-L-alanine transport via ABC system, periplasmatic | ATP [cytosol] + H2O [cytosol] + L-methionyl-L-alanine [periplasm] => ADP [cytosol] + H+ [cytosol] + L-methionyl-L-alanine [cytosol] + phosphate [cytosol] | several | - | - | -
METSOX_R_Ltex: L-methionine-R-sulfoxide diffusion extracellular to periplasm | L-methionine-R-sulfoxide [extracellular space] <=> L-methionine-R-sulfoxide [periplasm] | several | - | - | -
METSOX2abcpp: L-methionine R-oxide transport via ABC system, periplasmatic | ATP [cytosol] + H2O [cytosol] + L-methionine-R-sulfoxide [periplasm] => ADP [cytosol] + H+ [cytosol] + L-methionine-R-sulfoxide [cytosol] + phosphate [cytosol] | several | - | - | -
METSOX_S_Ltex: L-Methionine Sulfoxide diffusion extracellular to periplasm | L-Methionine Sulfoxide [extracellular space] <=> L-Methionine Sulfoxide [periplasm] | several | - | - | -
METSOX1abcpp: L-methionine S-oxide transport via ABC system, periplasmatic | ATP [cytosol] + H2O [cytosol] + L-Methionine Sulfoxide [periplasm] => ADP [cytosol] + H+ [cytosol] + L-Methionine Sulfoxide [cytosol] + phosphate [cytosol] | several | - | - | -
MET_Dtex: D-Methionine diffusion extracellular to periplasm | D-Methionine [extracellular space] <=> D-Methionine [periplasm] | several | - | - | -
METDabcpp: D-methionine transport via ABC system, periplasmatic | ATP [cytosol] + H2O [cytosol] + D-Methionine [periplasm] => ADP [cytosol] + H+ [cytosol] + D-Methionine [cytosol] + phosphate [cytosol] | several | - | - | -
MET_Ltex: L-methionine diffusion extracellular to periplasm | L-methionine [extracellular space] <=> L-methionine [periplasm] | several | - | - | -
MG2tex: magnesium diffusion extracellular to periplasm | magnesium [extracellular space] <=> magnesium [periplasm] | several | - | - | -
MG2abcpp: magnesium transport via ABC system, periplasmatic | ATP [cytosol] + H2O [cytosol] + magnesium [periplasm] => ADP [cytosol] + H+ [cytosol] + magnesium [cytosol] + phosphate [cytosol] | several | - | - | -
MGt5pp: magnesium transport in/out via permease (no H+), periplasmatic | magnesium [cytosol] <=> magnesium [periplasm] | several | - | - | -
MISO_GLCtex: Misonidazole Glucuronide diffusion extracellular to periplasm | Misonidazole Glucuronide [extracellular space] <=> Misonidazole Glucuronide [periplasm] | several | - | - | -
MISO_GLCt2pp: Glucuronate transport in via proton symport Misonidazole Glucuronide, periplasmatic | H+ [periplasm] + Misonidazole Glucuronide [periplasm] => H+ [cytosol] + Misonidazole Glucuronide [cytosol] | several | - | - | -
MISOtepp: beta-glucuronidase reaction product export Misonidazole, periplasmatic | Misonidazole [cytosol] => Misonidazole [periplasm] | several | - | - | -
MISOtex: Misonidazole diffusion extracellular to periplasm | Misonidazole [extracellular space] <=> Misonidazole [periplasm] | several | - | - | -
MK8tpp: Menaquinone Secretion/ Uptake (Menaquinone 8), periplasmatic | Menaquinone 8 [cytosol] <=> Menaquinone 8 [periplasm] | several | - | - | -